A KEGG organism pathway
Organism: Mucilaginibacter sp. PAMC 26640 (Prokaryotes > Bacteria > Bacteroidota > Mucilaginibacter)
Derived from the reference map by orthology, which does not show that the pathway is active here.

[Reactions]
* Acetyl-CoA <=> Acetoacetyl-CoA. 2 Acetyl-CoA <=> CoA + Acetoacetyl-CoA (R00238, EC 2.3.1.9). Catalysed by acetyl-CoA C-acetyltransferase: A0256_17840.
* (S)-3-Hydroxy-3-methylglutaryl-CoA => Acetoacetate + Acetyl-CoA. (S)-3-Hydroxy-3-methylglutaryl-CoA <=> Acetyl-CoA + Acetoacetate (R01360, EC 4.1.3.4). Catalysed by hydroxymethylglutaryl-CoA lyase: A0256_11835.
* Succinate semialdehyde => Succinate. Succinate semialdehyde + NAD+ + H2O <=> Succinate + NADH + H+ (R00713, EC 1.2.1.16). Catalysed by succinate-semialdehyde dehydrogenase / glutarate-semialdehyde dehydrogenase: A0256_00625, A0256_01330.
* Succinate semialdehyde => Succinate. Succinate semialdehyde + NADP+ + H2O <=> Succinate + NADPH + H+ (R00714, EC 1.2.1.16, 1.2.1.79). Catalysed by succinate-semialdehyde dehydrogenase / glutarate-semialdehyde dehydrogenase: A0256_00625, A0256_01330.
* Acetoacetate <=> Acetoacetyl-CoA. Succinyl-CoA + Acetoacetate <=> Succinate + Acetoacetyl-CoA (R00410, EC 2.8.3.5). Catalysed by 3-oxoacid CoA-transferase subunit A: A0256_17180; 3-oxoacid CoA-transferase subunit B: A0256_17185.
* Succinate <=> Fumarate. Quinone + Succinate <=> Hydroquinone + Fumarate (R02164, EC 1.3.5.1). Catalysed by succinate dehydrogenase flavoprotein subunit: sdhA (A0256_00685), sdhA (A0256_05385), sdhA (A0256_19985); succinate dehydrogenase iron-sulfur subunit: A0256_00680, A0256_05380, A0256_19980; succinate dehydrogenase cytochrome b subunit: A0256_00690, A0256_05390, A0256_19990.
* Pyruvate => (S)-2-Acetolactate. (S)-2-Acetolactate + CO2 <=> 2 Pyruvate (R00226, EC 2.2.1.6). Catalysed by acetolactate synthase I/II/III large subunit: A0256_10330, A0256_16625; acetolactate synthase I/III small subunit: A0256_10325.
* (R)-Acetoin <=> (R,R)-Butane-2,3-diol. (R,R)-Butane-2,3-diol + NAD+ <=> (R)-Acetoin + NADH + H+ (R02946, EC 1.1.1.4). Catalysed by meso-butanediol dehydrogenase / (S,S)-butanediol dehydrogenase / diacetyl reductase: A0256_14070.
* Diacetyl => (R)-Acetoin. (R)-Acetoin + NAD+ <=> Diacetyl + NADH + H+ (R02855, EC 1.1.1.303). Catalysed by meso-butanediol dehydrogenase / (S,S)-butanediol dehydrogenase / diacetyl reductase: A0256_14070.
* Diacetyl => (S)-Acetoin. Diacetyl + NADH + H+ <=> (S)-Acetoin + NAD+ (R09078, EC 1.1.1.304). Catalysed by meso-butanediol dehydrogenase / (S,S)-butanediol dehydrogenase / diacetyl reductase: A0256_14070.
* (S)-Acetoin <=> (S,S)-Butane-2,3-diol. (S,S)-Butane-2,3-diol + NAD+ <=> (S)-Acetoin + NADH + H+ (R03707, EC 1.1.1.76). Catalysed by meso-butanediol dehydrogenase / (S,S)-butanediol dehydrogenase / diacetyl reductase: A0256_14070.
* Crotonoyl-CoA <=> (S)-3-Hydroxybutanoyl-CoA. (S)-3-Hydroxybutanoyl-CoA <=> Crotonoyl-CoA + H2O (R03026, EC 4.2.1.150). Catalysed by short-chain-enoyl-CoA hydratase: A0256_07180.
* (S)-3-Hydroxybutanoyl-CoA <=> Acetoacetyl-CoA. (S)-3-Hydroxybutanoyl-CoA + NADP+ <=> Acetoacetyl-CoA + NADPH + H+ (R01976, EC 1.1.1.157). Catalysed by 3-hydroxybutyryl-CoA dehydrogenase: A0256_15840.
* (R)-3-Hydroxybutanoyl-CoA <=> Crotonoyl-CoA. (R)-3-Hydroxybutanoyl-CoA <=> Crotonoyl-CoA + H2O (R03027, EC 4.2.1.55). Catalysed by 3-hydroxybutyryl-CoA dehydratase: A0256_22815.
* meso-2,3-Butanediol <=> (R)-Acetoin. meso-2,3-Butanediol + NAD+ <=> (R)-Acetoin + NADH + H+ (R10505, EC 1.1.1.-). Catalysed by meso-butanediol dehydrogenase / (S,S)-butanediol dehydrogenase / diacetyl reductase: A0256_14070.

Name of this pathway: Butanoate metabolism - Mucilaginibacter sp. PAMC 26640
KEGG pathway mup00650
Class: Metabolism > Carbohydrate metabolism
